Pathway: Metabolic pathways - Streptomyces qaidamensis (part 2 of 10)
KEGG pathway stsi01100
Organism: Streptomyces qaidamensis (Prokaryotes > Bacteria > Actinomycetota > Streptomyces)
Genes are placed on KEGG's reference pathway by orthology. The organism may not use every step.

[Cobalamin biosynthesis, cobyrinate a,c-diamide => cobalamin (module M00122, complete in this genome)]
(1) Cob(II)yrinate a,c diamide <=> Adenosyl cobyrinate a,c diamide. 2 ATP + 2 Cob(II)yrinate a,c diamide + [Reduced NADPH---hemoprotein reductase] <=> 2 Triphosphate + 2 Adenosyl cobyrinate a,c diamide + [Oxidized NADPH---hemoprotein reductase] (R12184, EC 2.5.1.17). Catalysed by cob(I)alamin adenosyltransferase: A4E84_27470; cob(I)alamin adenosyltransferase: A4E84_09340.
(2) Adenosyl cobyrinate a,c diamide <=> Adenosyl cobyrinate hexaamide. Adenosyl cobyrinate a,c diamide + 4 L-Glutamine + 4 ATP + 4 H2O <=> Adenosyl cobyrinate hexaamide + 4 L-Glutamate + 4 Orthophosphate + 4 ADP (R05225, EC 6.3.5.10). Catalysed by adenosylcobyric acid synthase: A4E84_09325.
(3) Adenosyl cobyrinate hexaamide <=> Adenosyl cobinamide. ATP + Adenosyl cobyrinate hexaamide + (R)-1-Aminopropan-2-ol <=> ADP + Orthophosphate + Adenosyl cobinamide (R07302, EC 6.3.1.10). Catalysed by adenosylcobinamide-phosphate synthase: A4E84_09320.
(4) Adenosyl cobinamide <=> Adenosyl cobinamide phosphate. Adenosyl cobinamide + ATP <=> Adenosyl cobinamide phosphate + ADP (R05221, EC 2.7.1.156). Catalysed by adenosylcobinamide kinase / adenosylcobinamide-phosphate guanylyltransferase: A4E84_11220. Alternatively: Adenosyl cobinamide + GTP <=> Adenosyl cobinamide phosphate + GDP (R06558, EC 2.7.1.156). Catalysed by adenosylcobinamide kinase / adenosylcobinamide-phosphate guanylyltransferase: A4E84_11220.
- Alternative to steps 3-4: Adenosyl cobyrinate hexaamide <=> Adenosyl cobinamide phosphate. Adenosyl cobyrinate hexaamide + D-1-Aminopropan-2-ol O-phosphate + ATP <=> Adenosyl cobinamide phosphate + ADP + Orthophosphate (R06529, EC 6.3.1.10). Catalysed by adenosylcobinamide-phosphate synthase: A4E84_09320.
(5) Adenosyl cobinamide phosphate <=> Adenosine-GDP-cobinamide. Adenosyl cobinamide phosphate + GTP <=> Adenosine-GDP-cobinamide + Diphosphate (R05222, EC 2.7.7.62). Catalysed by adenosylcobinamide kinase / adenosylcobinamide-phosphate guanylyltransferase: A4E84_11220.
(6) New starting compound: Dimethylbenzimidazole <=> N1-(5-Phospho-alpha-D-ribosyl)-5,6-dimethylbenzimidazole. Nicotinate D-ribonucleotide + Dimethylbenzimidazole <=> Nicotinate + N1-(5-Phospho-alpha-D-ribosyl)-5,6-dimethylbenzimidazole + H+ (R04148, EC 2.4.2.21). Catalysed by nicotinate-nucleotide--dimethylbenzimidazole phosphoribosyltransferase: A4E84_07710, A4E84_11230.
(7) N1-(5-Phospho-alpha-D-ribosyl)-5,6-dimethylbenzimidazole <=> alpha-Ribazole. N1-(5-Phospho-alpha-D-ribosyl)-5,6-dimethylbenzimidazole + H2O <=> alpha-Ribazole + Orthophosphate (R04594, EC 3.1.3.73). Catalysed by ribonuclease H / adenosylcobalamin/alpha-ribazole phosphatase: A4E84_11930.
(8) Adenosine-GDP-cobinamide + alpha-Ribazole <=> Cobamide coenzyme. Cobamide coenzyme + GMP <=> Adenosine-GDP-cobinamide + alpha-Ribazole (R05223, EC 2.7.8.26). Catalysed by adenosylcobinamide-GDP ribazoletransferase: A4E84_11245.

[Gluconeogenesis, oxaloacetate => fructose-6P (module M00003, complete in this genome)]
(1) Oxaloacetate <=> Phosphoenolpyruvate. GTP + Oxaloacetate <=> GDP + Phosphoenolpyruvate + CO2 (R00431, EC 4.1.1.32). Catalysed by phosphoenolpyruvate carboxykinase (GTP): A4E84_25660. Alternatively: ITP + Oxaloacetate <=> IDP + Phosphoenolpyruvate + CO2 (R00726, EC 4.1.1.32). Catalysed by phosphoenolpyruvate carboxykinase (GTP): A4E84_25660.
(2) Phosphoenolpyruvate <=> 2-Phospho-D-glycerate. Reaction R00658 (eno, A4E84_39180), as in step 9 of module M00001.
(3) 2-Phospho-D-glycerate <=> 3-Phospho-D-glycerate. Reaction R01518 (A4E84_18320), as in step 8 of module M00001.
(4) 3-Phospho-D-glycerate <=> 3-Phospho-D-glyceroyl phosphate. Reaction R01512 (pgk), as in step 7 of module M00001.
(5) 3-Phospho-D-glyceroyl phosphate <=> D-Glyceraldehyde 3-phosphate. Reaction R01061 (A4E84_09920, A4E84_14115, A4E84_38715), as in step 6 of module M00001.
(6) D-Glyceraldehyde 3-phosphate <=> Glycerone phosphate. Reaction R01015 (A4E84_09910), as in step 5 of module M00001.
(7) Glycerone phosphate + D-Glyceraldehyde 3-phosphate <=> D-Fructose 1,6-bisphosphate. Reaction R01068 (A4E84_04620, A4E84_21805, A4E84_02990), as in step 4 of module M00001.
(8) D-Fructose 1,6-bisphosphate <=> D-Fructose 6-phosphate. D-Fructose 1,6-bisphosphate + H2O <=> D-Fructose 6-phosphate + Orthophosphate (R00762, EC 3.1.3.11). Catalysed by fructose-1,6-bisphosphatase II: A4E84_26020.

[C5 isoprenoid biosynthesis, non-mevalonate pathway (module M00096, complete in this genome)]
(1) D-Glyceraldehyde 3-phosphate + Pyruvate <=> 1-Deoxy-D-xylulose 5-phosphate. Pyruvate + D-Glyceraldehyde 3-phosphate <=> 1-Deoxy-D-xylulose 5-phosphate + CO2 (R05636, EC 2.2.1.7). Catalysed by 1-deoxy-D-xylulose-5-phosphate synthase: A4E84_30835, A4E84_34790.
(2) 1-Deoxy-D-xylulose 5-phosphate <=> 2-C-Methyl-D-erythritol 4-phosphate. 2-C-Methyl-D-erythritol 4-phosphate + NADP+ <=> 1-Deoxy-D-xylulose 5-phosphate + NADPH + H+ (R05688, EC 1.1.1.267). Catalysed by 1-deoxy-D-xylulose-5-phosphate reductoisomerase: A4E84_29080.
(3) 2-C-Methyl-D-erythritol 4-phosphate <=> 4-(Cytidine 5'-diphospho)-2-C-methyl-D-erythritol. 2-C-Methyl-D-erythritol 4-phosphate + CTP <=> 4-(Cytidine 5'-diphospho)-2-C-methyl-D-erythritol + Diphosphate (R05633, EC 2.7.7.60). Catalysed by 2-C-methyl-D-erythritol 4-phosphate cytidylyltransferase: A4E84_18225.
(4) 4-(Cytidine 5'-diphospho)-2-C-methyl-D-erythritol <=> 2-Phospho-4-(cytidine 5'-diphospho)-2-C-methyl-D-erythritol. 4-(Cytidine 5'-diphospho)-2-C-methyl-D-erythritol + ATP <=> 2-Phospho-4-(cytidine 5'-diphospho)-2-C-methyl-D-erythritol + ADP (R05634, EC 2.7.1.148). Catalysed by 4-diphosphocytidyl-2-C-methyl-D-erythritol kinase: A4E84_16545.
(5) 2-Phospho-4-(cytidine 5'-diphospho)-2-C-methyl-D-erythritol <=> 2-C-Methyl-D-erythritol 2,4-cyclodiphosphate. 2-Phospho-4-(cytidine 5'-diphospho)-2-C-methyl-D-erythritol <=> 2-C-Methyl-D-erythritol 2,4-cyclodiphosphate + CMP (R05637, EC 4.6.1.12). Catalysed by 2-C-methyl-D-erythritol 2,4-cyclodiphosphate synthase: A4E84_18220.
(6) 2-C-Methyl-D-erythritol 2,4-cyclodiphosphate <=> 1-Hydroxy-2-methyl-2-butenyl 4-diphosphate. 2-C-Methyl-D-erythritol 2,4-cyclodiphosphate + 2 Reduced ferredoxin <=> 1-Hydroxy-2-methyl-2-butenyl 4-diphosphate + H2O + 2 Oxidized ferredoxin (R08689, EC 1.17.7.1). Catalysed by (E)-4-hydroxy-3-methylbut-2-enyl-diphosphate synthase: A4E84_29090, A4E84_34785. Alternatively: 1-Hydroxy-2-methyl-2-butenyl 4-diphosphate + H2O + Oxidized flavodoxin <=> 2-C-Methyl-D-erythritol 2,4-cyclodiphosphate + Reduced flavodoxin (R10859, EC 1.17.7.3). Catalysed by (E)-4-hydroxy-3-methylbut-2-enyl-diphosphate synthase: A4E84_29090, A4E84_34785.
(7) 1-Hydroxy-2-methyl-2-butenyl 4-diphosphate <=> Isopentenyl diphosphate. 1-Hydroxy-2-methyl-2-butenyl 4-diphosphate + 2 Reduced ferredoxin + 2 H+ <=> Isopentenyl diphosphate + 2 Oxidized ferredoxin + H2O (R05884, EC 1.17.7.4). Catalysed by 4-hydroxy-3-methylbut-2-en-1-yl diphosphate reductase: A4E84_26045.
(8) Isopentenyl diphosphate <=> Dimethylallyl diphosphate (R01123, EC 5.3.3.2). Catalysed by isopentenyl-diphosphate Delta-isomerase: A4E84_34700.

[Heme biosynthesis, bacteria, glutamyl-tRNA => coproporphyrin III => heme (module M00926, complete in this genome)]
(1) L-Glutamyl-tRNA(Glu) <=> (S)-4-Amino-5-oxopentanoate. L-Glutamyl-tRNA(Glu) + NADPH + H+ <=> (S)-4-Amino-5-oxopentanoate + tRNA(Glu) + NADP+ (R04109, EC 1.2.1.70). Catalysed by glutamyl-tRNA reductase: A4E84_23075.
(2) (S)-4-Amino-5-oxopentanoate <=> 5-Aminolevulinate. 5-Aminolevulinate <=> (S)-4-Amino-5-oxopentanoate (R02272, EC 5.4.3.8). Catalysed by glutamate-1-semialdehyde 2,1-aminomutase: A4E84_23280.
(3) 5-Aminolevulinate <=> Porphobilinogen. 2 5-Aminolevulinate <=> Porphobilinogen + 2 H2O (R00036, EC 4.2.1.24). Catalysed by porphobilinogen synthase: A4E84_23095.
(4) Porphobilinogen <=> Hydroxymethylbilane. 4 Porphobilinogen + H2O <=> Hydroxymethylbilane + 4 Ammonia (R00084, EC 2.5.1.61). Catalysed by hydroxymethylbilane synthase: A4E84_02055, A4E84_23080.
(5) Hydroxymethylbilane <=> Uroporphyrinogen III. Hydroxymethylbilane <=> Uroporphyrinogen III + H2O (R03165, EC 4.2.1.75). Catalysed by uroporphyrinogen-III synthase: A4E84_15545; uroporphyrinogen III methyltransferase / synthase: A4E84_23085.
(6) Uroporphyrinogen III <=> Coproporphyrinogen III. Uroporphyrinogen III <=> Coproporphyrinogen III + 4 CO2 (R03197, EC 4.1.1.37). Catalysed by uroporphyrinogen decarboxylase: A4E84_30925.
(7) Coproporphyrinogen III <=> Coproporphyrin III. Coproporphyrinogen III + 3 Oxygen <=> Coproporphyrin III + 3 Hydrogen peroxide (R04178, EC 1.3.3.15). Catalysed by protoporphyrinogen/coproporphyrinogen III oxidase: A4E84_04405, A4E84_30955.
(8) Coproporphyrin III <=> Fe-coproporphyrin III. Fe-coproporphyrin III + 2 H+ <=> Coproporphyrin III + Fe2+ (R11329, EC 4.99.1.9). Catalysed by protoporphyrin/coproporphyrin ferrochelatase: A4E84_30085.
(9) Fe-coproporphyrin III <=> Heme. Fe-coproporphyrin III + 2 Hydrogen peroxide <=> Heme + 2 CO2 + 4 H2O (R11522, EC 1.3.98.5). Catalysed by hydrogen peroxide-dependent heme synthase: A4E84_30960.

[Deoxyribonucleotide biosynthesis, ADP/GDP/CDP/UDP => dATP/dGTP/dCTP/dUTP (module M00053, complete in this genome)]
(1) ADP <=> dADP. dADP + Thioredoxin disulfide + H2O <=> Thioredoxin + ADP (R02017, EC 1.17.4.1). Catalysed by ribonucleoside-diphosphate reductase alpha chain: A4E84_00350, A4E84_26835, A4E84_29645; ribonucleoside-diphosphate reductase beta chain: A4E84_26830.
(2) dADP <=> dATP. ATP + dADP <=> ADP + dATP (R01137, EC 2.7.4.6). Catalysed by nucleoside-diphosphate kinase: A4E84_13680.
(3) New starting compound: GDP <=> dGDP. dGDP + Thioredoxin disulfide + H2O <=> GDP + Thioredoxin (R02019, EC 1.17.4.1). Catalysed by ribonucleoside-diphosphate reductase alpha chain: A4E84_00350, A4E84_26835, A4E84_29645; ribonucleoside-diphosphate reductase beta chain: A4E84_26830.
(4) dGDP <=> dGTP. ATP + dGDP <=> ADP + dGTP (R01857, EC 2.7.4.6). Catalysed by nucleoside-diphosphate kinase: A4E84_13680.
(5) New starting compound: CDP <=> dCDP. dCDP + Thioredoxin disulfide + H2O <=> Thioredoxin + CDP (R02024, EC 1.17.4.1). Catalysed by ribonucleoside-diphosphate reductase alpha chain: A4E84_00350, A4E84_26835, A4E84_29645; ribonucleoside-diphosphate reductase beta chain: A4E84_26830.
(6) dCDP <=> dCTP. ATP + dCDP <=> ADP + dCTP (R02326, EC 2.7.4.6). Catalysed by nucleoside-diphosphate kinase: A4E84_13680.
(7) New starting compound: UDP <=> dUDP. dUDP + Thioredoxin disulfide + H2O <=> Thioredoxin + UDP (R02018, EC 1.17.4.1). Catalysed by ribonucleoside-diphosphate reductase alpha chain: A4E84_00350, A4E84_26835, A4E84_29645; ribonucleoside-diphosphate reductase beta chain: A4E84_26830.
(8) dUDP <=> dUTP. ATP + dUDP <=> ADP + dUTP (R02331, EC 2.7.4.6). Catalysed by nucleoside-diphosphate kinase: A4E84_13680.

[Siroheme biosynthesis, glutamyl-tRNA => siroheme (module M00846, complete in this genome)]
(1) L-Glutamyl-tRNA(Glu) <=> (S)-4-Amino-5-oxopentanoate. Reaction R04109 (A4E84_23075), as in step 1 of module M00926.
(2) (S)-4-Amino-5-oxopentanoate <=> 5-Aminolevulinate. Reaction R02272 (A4E84_23280), as in step 2 of module M00926.
(3) 5-Aminolevulinate <=> Porphobilinogen. Reaction R00036 (A4E84_23095), as in step 3 of module M00926.
(4) Porphobilinogen <=> Hydroxymethylbilane. Reaction R00084 (A4E84_02055, A4E84_23080), as in step 4 of module M00926.
(5) Hydroxymethylbilane <=> Uroporphyrinogen III. Reaction R03165 (A4E84_15545, A4E84_23085), as in step 5 of module M00926.
(6) Uroporphyrinogen III <=> Precorrin 2. 2 S-Adenosyl-L-methionine + Uroporphyrinogen III <=> 2 S-Adenosyl-L-homocysteine + Precorrin 2 (R03194, EC 2.1.1.107). Catalysed by uroporphyrin-III C-methyltransferase / precorrin-2 dehydrogenase / sirohydrochlorin ferrochelatase: A4E84_07705; uroporphyrinogen III methyltransferase / synthase: A4E84_23085.
(7) Precorrin 2 <=> Sirohydrochlorin. Precorrin 2 + NAD+ <=> Sirohydrochlorin + NADH + H+ (R03947, EC 1.3.1.76). Catalysed by uroporphyrin-III C-methyltransferase / precorrin-2 dehydrogenase / sirohydrochlorin ferrochelatase: A4E84_07705.
(8) Sirohydrochlorin <=> Siroheme. Siroheme + 2 H+ <=> Fe2+ + Sirohydrochlorin (R02864, EC 4.99.1.4). Catalysed by uroporphyrin-III C-methyltransferase / precorrin-2 dehydrogenase / sirohydrochlorin ferrochelatase: A4E84_07705.

[UDP-MurNAc biosynthesis, Fru-6P => UDP-MurNAc (module M00995, complete in this genome)]
(1) D-Fructose 6-phosphate <=> D-Glucosamine 6-phosphate. L-Glutamine + D-Fructose 6-phosphate <=> L-Glutamate + D-Glucosamine 6-phosphate (R00768, EC 2.6.1.16). Catalysed by glutamine---fructose-6-phosphate transaminase (isomerizing): A4E84_14700, A4E84_24455, A4E84_26890.
(2) D-Glucosamine 6-phosphate <=> alpha-D-Glucosamine 1-phosphate. alpha-D-Glucosamine 1-phosphate <=> D-Glucosamine 6-phosphate (R02060, EC 5.4.2.10). Catalysed by phosphoglucosamine mutase: A4E84_24430.
(3) alpha-D-Glucosamine 1-phosphate <=> N-Acetyl-alpha-D-glucosamine 1-phosphate. Acetyl-CoA + alpha-D-Glucosamine 1-phosphate <=> CoA + N-Acetyl-alpha-D-glucosamine 1-phosphate (R05332, EC 2.3.1.157). Catalysed by bifunctional UDP-N-acetylglucosamine pyrophosphorylase / glucosamine-1-phosphate N-acetyltransferase: glmU (A4E84_16420).
(4) N-Acetyl-alpha-D-glucosamine 1-phosphate <=> UDP-N-acetyl-alpha-D-glucosamine. UTP + N-Acetyl-alpha-D-glucosamine 1-phosphate <=> Diphosphate + UDP-N-acetyl-alpha-D-glucosamine (R00416, EC 2.7.7.23). Catalysed by bifunctional UDP-N-acetylglucosamine pyrophosphorylase / glucosamine-1-phosphate N-acetyltransferase: glmU.
(5) UDP-N-acetyl-alpha-D-glucosamine <=> UDP-N-acetyl-3-(1-carboxyvinyl)-D-glucosamine. Phosphoenolpyruvate + UDP-N-acetyl-alpha-D-glucosamine <=> UDP-N-acetyl-3-(1-carboxyvinyl)-D-glucosamine + Orthophosphate (R00660, EC 2.5.1.7). Catalysed by UDP-N-acetylglucosamine 1-carboxyvinyltransferase: A4E84_15510, A4E84_30700.
(6) UDP-N-acetyl-3-(1-carboxyvinyl)-D-glucosamine <=> UDP-N-acetylmuramate. UDP-N-acetylmuramate + NAD+ <=> UDP-N-acetyl-3-(1-carboxyvinyl)-D-glucosamine + NADH + H+ (R03191, EC 1.3.1.98). Catalysed by UDP-N-acetylmuramate dehydrogenase: A4E84_24085. Alternatively: UDP-N-acetylmuramate + NADP+ <=> UDP-N-acetyl-3-(1-carboxyvinyl)-D-glucosamine + NADPH + H+ (R03192, EC 1.3.1.98). Catalysed by UDP-N-acetylmuramate dehydrogenase: A4E84_24085.

[Tryptophan biosynthesis, chorismate => tryptophan (module M00023, complete in this genome)]
(1) Chorismate <=> Anthranilate. Chorismate + Ammonia <=> Anthranilate + Pyruvate + H2O (R00985, EC 4.1.3.27). Catalysed by anthranilate synthase component I: A4E84_10560, A4E84_32655; anthranilate synthase component II: A4E84_32660. Alternatively: Chorismate + L-Glutamine <=> Anthranilate + Pyruvate + L-Glutamate (R00986, EC 4.1.3.27). Catalysed by anthranilate synthase component I: A4E84_10560, A4E84_32655; anthranilate synthase component II: A4E84_32660.
(2) Anthranilate <=> N-(5-Phospho-D-ribosyl)anthranilate. N-(5-Phospho-D-ribosyl)anthranilate + Diphosphate <=> Anthranilate + 5-Phospho-alpha-D-ribose 1-diphosphate (R01073, EC 2.4.2.18). Catalysed by anthranilate phosphoribosyltransferase: A4E84_11095, A4E84_32670.
(3) N-(5-Phospho-D-ribosyl)anthranilate <=> 1-(2-Carboxyphenylamino)-1-deoxy-D-ribulose 5-phosphate (R03509, EC 5.3.1.24). Catalysed by phosphoribosyl isomerase A: A4E84_10585.
(4) 1-(2-Carboxyphenylamino)-1-deoxy-D-ribulose 5-phosphate <=> Indoleglycerol phosphate. 1-(2-Carboxyphenylamino)-1-deoxy-D-ribulose 5-phosphate <=> Indoleglycerol phosphate + CO2 + H2O (R03508, EC 4.1.1.48). Catalysed by indole-3-glycerol phosphate synthase: A4E84_10540, A4E84_32850.
(5) Indoleglycerol phosphate <=> L-Tryptophan. L-Serine + Indoleglycerol phosphate <=> L-Tryptophan + D-Glyceraldehyde 3-phosphate + H2O (R02722, EC 4.2.1.20). Catalysed by tryptophan synthase alpha chain: A4E84_10530; tryptophan synthase beta chain: A4E84_10535; tryptophan synthase beta chain: A4E84_01225.

[Threonine biosynthesis, aspartate => homoserine => threonine (module M00018, complete in this genome)]
(1) L-Aspartate <=> 4-Phospho-L-aspartate. Reaction R00480 (A4E84_21975), as in step 1 of module M00016.
(2) 4-Phospho-L-aspartate <=> L-Aspartate 4-semialdehyde. Reaction R02291 (A4E84_13940, A4E84_21980), as in step 2 of module M00016.
(3) L-Aspartate 4-semialdehyde <=> L-Homoserine. L-Homoserine + NAD+ <=> L-Aspartate 4-semialdehyde + NADH + H+ (R01773, EC 1.1.1.3). Catalysed by homoserine dehydrogenase: A4E84_27335. Alternatively: L-Homoserine + NADP+ <=> L-Aspartate 4-semialdehyde + NADPH + H+ (R01775, EC 1.1.1.3). Catalysed by homoserine dehydrogenase: A4E84_27335.
(4) L-Homoserine <=> O-Phospho-L-homoserine. ATP + L-Homoserine <=> ADP + O-Phospho-L-homoserine (R01771, EC 2.7.1.39). Catalysed by homoserine kinase: A4E84_27345.
(5) O-Phospho-L-homoserine <=> L-Threonine. O-Phospho-L-homoserine + H2O <=> L-Threonine + Orthophosphate (R01466, EC 4.2.3.1). Catalysed by threonine synthase: A4E84_18050, A4E84_27340.

[Lycopene biosynthesis, geranylgeranyl-PP => lycopene (module M00097, complete in this genome)]
(1) Geranylgeranyl diphosphate <=> Prephytoene diphosphate. 2 Geranylgeranyl diphosphate <=> Diphosphate + Prephytoene diphosphate (R02065, EC 2.5.1.32). Catalysed by 15-cis-phytoene synthase: A4E84_26110, A4E84_34755.
(2) Prephytoene diphosphate <=> 15-cis-Phytoene. Prephytoene diphosphate <=> Diphosphate + 15-cis-Phytoene (R04218, EC 2.5.1.32). Catalysed by 15-cis-phytoene synthase: A4E84_26110, A4E84_34755.
(3) 15-cis-Phytoene <=> 15,9'-dicis-Phytofluene. Reaction R09653. No gene is listed for this step.
(4) 15,9'-dicis-Phytofluene <=> 9,15,9'-tricis-zeta-Carotene. Reaction R09654. No gene is listed for this step.
(5) 9,15,9'-tricis-zeta-Carotene <=> 9,9'-dicis-zeta-Carotene. Reaction R09655. No gene is listed for this step.
(6) 9,9'-dicis-zeta-Carotene <=> 7,9,9'-tricis-Neurosporene. Reaction R09656. No gene is listed for this step.
(7) 7,9,9'-tricis-Neurosporene <=> 7,9,7',9'-tetracis-Lycopene. Reaction R09658. No gene is listed for this step.
(8) 7,9,7',9'-tetracis-Lycopene <=> Lycopene. Reaction R07512. No gene is listed for this step.
(9) From the product of step 2: 15-cis-Phytoene <=> all-trans-Phytofluene. 15-cis-Phytoene + Acceptor <=> all-trans-Phytofluene + Reduced acceptor (R09692, EC 1.3.99.28, 1.3.99.29, 1.3.99.31). Catalysed by phytoene desaturase: A4E84_26115.
(10) all-trans-Phytofluene <=> all-trans-zeta-Carotene. all-trans-Phytofluene + Acceptor <=> all-trans-zeta-Carotene + Reduced acceptor (R04787, EC 1.3.99.28, 1.3.99.29, 1.3.99.31). Catalysed by phytoene desaturase: A4E84_26115.
(11) all-trans-zeta-Carotene <=> all-trans-Neurosporene. all-trans-zeta-Carotene + Reduced acceptor + Oxygen <=> all-trans-Neurosporene + 2 H2O + Acceptor (R04798, EC 1.3.99.26, 1.3.99.28, 1.3.99.31). Catalysed by phytoene desaturase: A4E84_26115.
(12) all-trans-Neurosporene <=> Lycopene. all-trans-Neurosporene + Reduced acceptor + Oxygen <=> Lycopene + Acceptor + 2 H2O (R04800, EC 1.3.99.26, 1.3.99.31). Catalysed by phytoene desaturase: A4E84_26115.

[Purine degradation, xanthine => urea (module M00546, complete in this genome)]
(1) Xanthine <=> Urate. Xanthine + NAD+ + H2O <=> Urate + NADH + H+ (R02103, EC 1.17.1.4). Catalysed by xanthine dehydrogenase YagR molybdenum-binding subunit: A4E84_05420, A4E84_38380; xanthine dehydrogenase YagS FAD-binding subunit: A4E84_05415, A4E84_38385; xanthine dehydrogenase YagT iron-sulfur-binding subunit: A4E84_05410, A4E84_38390.
(2) Urate <=> 5-Hydroxyisourate. Urate + Oxygen + H2O <=> 5-Hydroxyisourate + Hydrogen peroxide (R02106, EC 1.7.3.3). Catalysed by urate oxidase: A4E84_32100.
(3) 5-Hydroxyisourate <=> 5-Hydroxy-2-oxo-4-ureido-2,5-dihydro-1H-imidazole-5-carboxylate. 5-Hydroxyisourate + H2O <=> 5-Hydroxy-2-oxo-4-ureido-2,5-dihydro-1H-imidazole-5-carboxylate (R06601, EC 3.5.2.17). Catalysed by 5-hydroxyisourate hydrolase: A4E84_32095.
(4) 5-Hydroxy-2-oxo-4-ureido-2,5-dihydro-1H-imidazole-5-carboxylate <=> (S)-Allantoin. 5-Hydroxy-2-oxo-4-ureido-2,5-dihydro-1H-imidazole-5-carboxylate <=> (S)-Allantoin + CO2 (R06604, EC 4.1.1.97). Catalysed by 2-oxo-4-hydroxy-4-carboxy-5-ureidoimidazoline decarboxylase: A4E84_25145, A4E84_32090.
(5) (S)-Allantoin <=> Allantoate. (S)-Allantoin + H2O <=> Allantoate (R02425, EC 3.5.2.5). Catalysed by allantoinase: A4E84_32385.
(6) Allantoate <=> Urea. Allantoate + H2O <=> (S)-Ureidoglycolate + Urea (R02422, EC 3.5.3.4). Catalysed by allantoicase: A4E84_32390.

[Pyrimidine deoxyribonucleotide biosynthesis, UDP => dTTP (module M00938, complete in this genome)]
(1) UDP <=> dUDP. Reaction R02018 (A4E84_00350, A4E84_26835, A4E84_29645, A4E84_26830), as in step 7 of module M00053.
(2) dUDP <=> dUTP. Reaction R02331 (A4E84_13680), as in step 8 of module M00053.
(3) dUTP <=> dUMP. dUTP + H2O <=> dUMP + Diphosphate (R02100, EC 3.6.1.23). Catalysed by dUTP diphosphatase: A4E84_30125.
(4) dUMP <=> dTMP. 5,10-Methylenetetrahydrofolate + dUMP + NADPH + H+ <=> Tetrahydrofolate + dTMP + NADP+ (R06613, EC 2.1.1.148). Catalysed by thymidylate synthase (FAD): A4E84_29315.
(5) dTMP <=> dTDP. ATP + dTMP <=> ADP + dTDP (R02094, EC 2.7.4.9). Catalysed by dTMP kinase: A4E84_22470.
(6) dTDP <=> dTTP. ATP + dTDP <=> ADP + dTTP (R02093, EC 2.7.4.6). Catalysed by nucleoside-diphosphate kinase: A4E84_13680.

[Adenine ribonucleotide degradation, AMP => Urate (module M00958, complete in this genome)]
(1) AMP <=> IMP. Reaction R00181. No gene is listed for this step.
(2) IMP <=> Inosine. IMP + H2O <=> Inosine + Orthophosphate (R01126, EC 3.1.3.5). Catalysed by 5'-nucleotidase: A4E84_00240, A4E84_18675; 5'-nucleotidase: A4E84_15015.
(3) From the substrate of step 1: AMP <=> Adenosine. AMP + H2O <=> Adenosine + Orthophosphate (R00183, EC 3.1.3.5). Catalysed by 5'-nucleotidase: A4E84_00240, A4E84_18675; 5'-nucleotidase: A4E84_15015.
(4) Adenosine <=> Inosine. Adenosine + H2O <=> Inosine + Ammonia (R01560, EC 3.5.4.4). Catalysed by adenosine deaminase: A4E84_02555, A4E84_24110, A4E84_25325; purine-nucleoside/S-methyl-5'-thioadenosine phosphorylase / adenosine deaminase: A4E84_10745.
(5) Inosine <=> Hypoxanthine. Inosine + Orthophosphate <=> Hypoxanthine + alpha-D-Ribose 1-phosphate (R01863, EC 2.4.2.1). Catalysed by purine-nucleoside phosphorylase: A4E84_25400; purine-nucleoside/S-methyl-5'-thioadenosine phosphorylase / adenosine deaminase: A4E84_10745.
(6) Hypoxanthine <=> Xanthine. Hypoxanthine + NAD+ + H2O <=> Xanthine + NADH + H+ (R01768, EC 1.17.1.4). Catalysed by xanthine dehydrogenase YagR molybdenum-binding subunit: A4E84_05420, A4E84_38380; xanthine dehydrogenase YagS FAD-binding subunit: A4E84_05415, A4E84_38385; xanthine dehydrogenase YagT iron-sulfur-binding subunit: A4E84_05410, A4E84_38390.
(7) Xanthine <=> Urate. Reaction R02103 (A4E84_05420, A4E84_38380, A4E84_05415, A4E84_38385, A4E84_05410, A4E84_38390), as in step 1 of module M00546.

[Menaquinone biosynthesis, futalosine pathway (module M00930, complete in this genome)]
(1) Chorismate <=> 3-[(1-Carboxyvinyl)oxy]benzoate. Chorismate <=> 3-[(1-Carboxyvinyl)oxy]benzoate + H2O (R10666, EC 4.2.1.151). Catalysed by chorismate dehydratase: A4E84_23455.
(2) 3-[(1-Carboxyvinyl)oxy]benzoate <=> 6-Amino-6-deoxyfutalosine. S-Adenosyl-L-methionine + 3-[(1-Carboxyvinyl)oxy]benzoate + H2O <=> 6-Amino-6-deoxyfutalosine + L-Methionine + HCO3- (R10667, EC 2.5.1.120). Catalysed by aminodeoxyfutalosine synthase: A4E84_23385.
(3) 6-Amino-6-deoxyfutalosine <=> Futalosine. 6-Amino-6-deoxyfutalosine + H2O <=> Futalosine + Ammonia (R10695, EC 3.5.4.40). Catalysed by aminodeoxyfutalosine deaminase: A4E84_28935.
(4) Futalosine <=> Dehypoxanthine futalosine. Futalosine + H2O <=> Dehypoxanthine futalosine + Hypoxanthine (R08587, EC 3.2.2.26). Catalysed by futalosine hydrolase: A4E84_17895.
(5) Dehypoxanthine futalosine <=> Cyclic dehypoxanthine futalosine. Dehypoxanthine futalosine + S-Adenosyl-L-methionine <=> Cyclic dehypoxanthine futalosine + 5'-Deoxyadenosine + L-Methionine (R08588, EC 1.21.98.1). Catalysed by cyclic dehypoxanthinyl futalosine synthase: A4E84_23660.
(6) Cyclic dehypoxanthine futalosine <=> 1,4-Dihydroxy-6-naphthoate. Cyclic dehypoxanthine futalosine <=> 1,4-Dihydroxy-6-naphthoate + Glycerone (R08589, EC 4.1.99.29). Catalysed by 5,8-dihydroxy-2-naphthoate synthase: A4E84_17900.

[Ornithine-ammonia cycle (module M00978, complete in this genome)]
(1) Ammonia <=> L-Glutamine. ATP + L-Glutamate + Ammonia <=> ADP + Orthophosphate + L-Glutamine (R00253, EC 6.3.1.2). Catalysed by glutamine synthetase: A4E84_08030, A4E84_11380, A4E84_11450, A4E84_11585, A4E84_37240.
(2) L-Glutamine <=> Carbamoyl phosphate. 2 ATP + L-Glutamine + HCO3- + H2O <=> 2 ADP + Orthophosphate + L-Glutamate + Carbamoyl phosphate (R00575, EC 6.3.5.5). Catalysed by carbamoyl-phosphate synthase large subunit: carB (A4E84_07265); carbamoyl-phosphate synthase small subunit: A4E84_07270.
(3) Carbamoyl phosphate <=> L-Citrulline. Carbamoyl phosphate + L-Ornithine <=> Orthophosphate + L-Citrulline (R01398, EC 2.1.3.3). Catalysed by ornithine carbamoyltransferase: A4E84_04210, A4E84_30545.
(4) L-Citrulline <=> N-(L-Arginino)succinate. ATP + L-Citrulline + L-Aspartate <=> AMP + Diphosphate + N-(L-Arginino)succinate (R01954, EC 6.3.4.5). Catalysed by argininosuccinate synthase: A4E84_12105, A4E84_31905.
(5) N-(L-Arginino)succinate <=> L-Arginine. N-(L-Arginino)succinate <=> Fumarate + L-Arginine (R01086, EC 4.3.2.1). Catalysed by argininosuccinate lyase: A4E84_07790.
(6) L-Arginine <=> CO2 + Ammonia. L-Arginine + 2 H2O <=> L-Ornithine + CO2 + 2 Ammonia (R13308, EC 3.5.3.27). Catalysed by arginine dihydrolase: A4E84_06000.

[Ornithine biosynthesis, glutamate => ornithine (module M00028, complete in this genome)]
(1) L-Glutamate <=> N-Acetyl-L-glutamate. Acetyl-CoA + L-Glutamate <=> CoA + N-Acetyl-L-glutamate (R00259, EC 2.3.1.1). Catalysed by amino-acid N-acetyltransferase: A4E84_22815; glutamate N-acetyltransferase / amino-acid N-acetyltransferase: A4E84_07840; N-acetylglutamate synthase: A4E84_26335.
(2) N-Acetyl-L-glutamate <=> N-Acetyl-L-glutamate 5-phosphate. ATP + N-Acetyl-L-glutamate <=> ADP + N-Acetyl-L-glutamate 5-phosphate (R02649, EC 2.7.2.8). Catalysed by acetylglutamate kinase: A4E84_07835, A4E84_35405.
(3) N-Acetyl-L-glutamate 5-phosphate <=> N-Acetyl-L-glutamate 5-semialdehyde. N-Acetyl-L-glutamate 5-semialdehyde + Orthophosphate + NADP+ <=> N-Acetyl-L-glutamate 5-phosphate + NADPH + H+ (R03443, EC 1.2.1.38). Catalysed by N-acetyl-gamma-glutamyl-phosphate reductase: A4E84_07845.
(4) N-Acetyl-L-glutamate 5-semialdehyde <=> N-Acetylornithine. N-Acetylornithine + 2-Oxoglutarate <=> N-Acetyl-L-glutamate 5-semialdehyde + L-Glutamate (R02283, EC 2.6.1.11). Catalysed by acetylornithine/N-succinyldiaminopimelate aminotransferase: A4E84_07830.
(5) N-Acetylornithine <=> L-Ornithine. N-Acetylornithine + L-Glutamate <=> L-Ornithine + N-Acetyl-L-glutamate (R02282, EC 2.3.1.35). Catalysed by glutamate N-acetyltransferase / amino-acid N-acetyltransferase: A4E84_07840.

[Guanine ribonucleotide biosynthesis, IMP => GDP,GTP (module M00050, complete in this genome)]
(1) IMP <=> Xanthosine 5'-phosphate. IMP + NAD+ + H2O <=> Xanthosine 5'-phosphate + NADH + H+ (R01130, EC 1.1.1.205). Catalysed by IMP dehydrogenase: A4E84_24620, A4E84_24625.
(2) Xanthosine 5'-phosphate <=> GMP. ATP + Xanthosine 5'-phosphate + Ammonia <=> AMP + Diphosphate + GMP (R01230, EC 6.3.5.2). Catalysed by GMP synthase (glutamine-hydrolysing): guaA (A4E84_24700). Alternatively: ATP + Xanthosine 5'-phosphate + L-Glutamine + H2O <=> AMP + Diphosphate + GMP + L-Glutamate (R01231, EC 6.3.5.2). Catalysed by GMP synthase (glutamine-hydrolysing): guaA.
(3) GMP <=> GDP. ATP + GMP <=> ADP + GDP (R00332, EC 2.7.4.8). Catalysed by guanylate kinase: A4E84_07245.
(4) GDP <=> GTP. ATP + GDP <=> ADP + GTP (R00330, EC 2.7.4.6). Catalysed by nucleoside-diphosphate kinase: A4E84_13680.

[Pyrimidine ribonucleotide biosynthesis, UMP => UDP/UTP,CDP/CTP (module M00052, complete in this genome)]
(1) UMP <=> UDP. ATP + UMP <=> ADP + UDP (R00158, EC 2.7.4.22). Catalysed by uridylate kinase: A4E84_28760.
(2) UDP <=> UTP. ATP + UDP <=> ADP + UTP (R00156, EC 2.7.4.6). Catalysed by nucleoside-diphosphate kinase: A4E84_13680.
(3) UTP <=> CTP. ATP + UTP + Ammonia <=> ADP + Orthophosphate + CTP (R00571, EC 6.3.4.2). Catalysed by CTP synthase: A4E84_08935. Alternatively: ATP + UTP + L-Glutamine + H2O <=> ADP + Orthophosphate + CTP + L-Glutamate (R00573, EC 6.3.4.2). Catalysed by CTP synthase: A4E84_08935.
(4) CTP <=> CDP. ATP + CDP <=> ADP + CTP (R00570, EC 2.7.4.6). Catalysed by nucleoside-diphosphate kinase: A4E84_13680.

[Ectoine biosynthesis, aspartate => ectoine (module M00033, complete in this genome)]
(1) L-Aspartate <=> 4-Phospho-L-aspartate. Reaction R00480 (A4E84_21975), as in step 1 of module M00016.
(2) 4-Phospho-L-aspartate <=> L-Aspartate 4-semialdehyde. Reaction R02291 (A4E84_13940, A4E84_21980), as in step 2 of module M00016.
(3) L-Aspartate 4-semialdehyde <=> L-2,4-Diaminobutanoate. L-Glutamate + L-Aspartate 4-semialdehyde <=> 2-Oxoglutarate + L-2,4-Diaminobutanoate (R06977, EC 2.6.1.76). Catalysed by diaminobutyrate-2-oxoglutarate transaminase: A4E84_09410, A4E84_29615, A4E84_36770.
